Cardiolipin Biosynthesis CL(18:2(9Z,12Z)/16:1(9Z)/20:2(11Z,14Z)/18:1(9Z)) (SMP0217120)

Organism: Homo sapiens
Category: Metabolite Pathway / Metabolic

Summary
Cardiolipin (CL) is an important component of the inner mitochondrial membrane where it constitutes about 20% of the total lipid composition. It is essential for the optimal function of numerous enzymes that are involved in mitochondrial energy metabolism (Wikipedia). Cardiolipin biosynthesis occurs mainly in the mitochondria, but there also exists an alternative synthesis route for CDP-diacylglycerol that takes place in the endoplasmic reticulum. This second route may supplement this pathway. All membrane-localized enzymes are coloured dark green in the image. First, dihydroxyacetone phosphate (or glycerone phosphate) from glycolysis is used by the cytosolic enzyme glycerol-3-phosphate dehydrogenase [NAD(+)] to synthesize sn-glycerol 3-phosphate. Second, the mitochondrial outer membrane enzyme glycerol-3-phosphate acyltransferase esterifies an acyl-group to the sn-1 position of sn-glycerol 3-phosphate to form 1-acyl-sn-glycerol 3-phosphate (lysophosphatidic acid or LPA). Third, the enzyme 1-acyl-sn-glycerol-3-phosphate acyltransferase converts LPA into phosphatidic acid (PA or 1,2-diacyl-sn-glycerol 3-phosphate) by esterifying an acyl-group to the sn-2 position of the glycerol backbone. PA is then transferred to the inner mitochondrial membrane to continue cardiolipin synthesis. Fourth, magnesium-dependent phosphatidate cytidylyltransferase catalyzes the conversion of PA into CDP-diacylglycerol. Fifth, CDP-diacylglycerol--glycerol-3-phosphate 3-phosphatidyltransferase synthesizes phosphatidylglycerophosphate (PGP). Sixth, phosphatidylglycerophosphatase and protein-tyrosine phosphatase dephosphorylates PGP to form phosphatidylglycerol (PG). Last, cardiolipin synthase catalyzes the synthesis of cardiolipin by transferring a phosphatidyl group from a second CDP-diacylglycerol to PG. It requires a divalent metal cation cofactor.

References
PMID 16678169, PMID 21173190, PMID 22409430, PMID 16460752, PMID 24549054, PMID 7772607, PMID 14702039, PMID 17974005